Glycolysis / Gluconeogenesis in Limosilactobacillus reuteri
Subsystem of Lactobacillus reuteri strain LR0 (Tjmoutinho/Lactobacillus), a genome-scale metabolic model of Limosilactobacillus reuteri. It holds 19 reactions and 31 genes.
The model file names no subsystems; reactions are grouped by the subsystem or pathway that their identifiers have in BiGG, VMH, KEGG or MetaCyc, so a group may be only a fragment of its pathway.

1. ITP:oxaloacetate carboxy-lyase (adding ITP; phosphoenolpyruvate-forming), EC 4.1.1.32
   Oxaloacetate + ITP <=> CO2 + Phosphoenolpyruvate + IDP  (cytosol)
   Genes: 1598_._311_._peg_._1358

2. ATP:pyruvate 2-O-phosphotransferase, EC 2.7.1.40
   ATP + Pyruvate <=> ADP + Phosphoenolpyruvate + H+  (cytosol)
   Genes: 1598_._311_._peg_._1578

3. 2-phospho-D-glycerate hydro-lyase (phosphoenolpyruvate-forming), EC 4.2.1.11
   2-Phospho-D-glycerate <=> H2O + Phosphoenolpyruvate  (cytosol)
   Genes: 1598_._311_._peg_._1775 or 1598_._311_._peg_._523

4. D-Glyceraldehyde-3-phosphate:NAD+ oxidoreductase(phosphorylating), EC 1.2.1.12, 1.2.1.59
   NAD + Phosphate + Glyceraldehyde3-phosphate <=> NADH + H+ + 1,3-Bisphospho-D-glycerate  (cytosol)
   Genes: 1598_._311_._peg_._1772

5. ATP:3-phospho-D-glycerate 1-phosphotransferase, EC 2.7.2.3
   ATP + 3-Phosphoglycerate <=> ADP + 1,3-Bisphospho-D-glycerate  (cytosol)
   Genes: 1598_._311_._peg_._1773

6. 3-phospho-D-glycerate 1,2-phosphomutase, EC 5.4.2.1, 5.4.2.4
   H+ + 1,3-Bisphospho-D-glycerate <=> DPG  (cytosol)
   Genes: 1598_._311_._peg_._1759

7. GTP:oxaloacetate carboxy-lyase (adding GTP;phosphoenolpyruvate-forming), EC 4.1.1.32
   Oxaloacetate + GTP => CO2 + GDP + Phosphoenolpyruvate  (cytosol)
   Genes: 1598_._311_._peg_._1358

8. (S)-Lactate:NAD+ oxidoreductase, EC 1.1.1.27
   NAD + L-Lactate <=> NADH + Pyruvate + H+  (cytosol)
   Genes: (1598_._311_._peg_._1316 or 1598_._311_._peg_._1853 or 1598_._311_._peg_._1938 or 1598_._311_._peg_._1975 or 1598_._311_._peg_._255 or 1598_._311_._peg_._373 or 1598_._311_._peg_._911) or (1598_._311_._peg_._1316 or 1598_._311_._peg_._1853 or 1598_._311_._peg_._1938 or 1598_._311_._peg_._1975 or 1598_._311_._peg_._255 or 1598_._311_._peg_._373 or 1598_._311_._peg_._911)

9. pyruvate:thiamin diphosphate acetaldehydetransferase (decarboxylating), EC 1.2.4.1, 2.2.1.6, 4.1.1.1
   Pyruvate + TPP + H+ => CO2 + 2-Hydroxyethyl-ThPP  (cytosol)
   Genes: 1598_._311_._peg_._498 or (1598_._311_._peg_._2086 and 1598_._311_._peg_._2087)

10. 2-(alpha-Hydroxyethyl)thiamine diphosphate:lipoamide, EC 1.2.4.1
   Lipoamide + 2-Hydroxyethyl-ThPP <=> TPP + S-Acetyldihydrolipoamide  (cytosol)
   Genes: 1598_._311_._peg_._2086 and 1598_._311_._peg_._2087

11. acetyl-CoA:enzyme N6-(dihydrolipoyl)lysine S-acetyltransferase, EC 2.3.1.12
   Acetyl-CoA + Dihydrolipoamide <=> CoA + S-Acetyldihydrolipoamide  (cytosol)
   Genes: 1598_._311_._peg_._2088

12. D-glyceraldehyde-3-phosphate aldose-ketose-isomerase, EC 5.3.1.1
   Glyceraldehyde3-phosphate <=> Glycerone-phosphate  (cytosol)
   Genes: 1598_._311_._peg_._168 or 1598_._311_._peg_._1774 or 1598_._311_._peg_._1912

13. 2-Phospho-D-glycerate 2,3-phosphomutase, EC 5.4.2.1, 5.4.2.11, 5.4.2.12
   2-Phospho-D-glycerate <=> 3-Phosphoglycerate  (cytosol)
   Genes: 1598_._311_._peg_._1481 or 1598_._311_._peg_._571

14. Ethanol:NAD+ oxidoreductase, EC 1.1.1.1, 1.1.1.71
   NAD + Ethanol <=> NADH + H+ + Acetaldehyde  (cytosol)
   Genes: (1598_._311_._peg_._1699 or 1598_._311_._peg_._451 or 1598_._311_._peg_._837 or 1598_._311_._peg_._917) or (1598_._311_._peg_._1699 or 1598_._311_._peg_._451 or 1598_._311_._peg_._837 or 1598_._311_._peg_._917)

15. alpha-D-Glucose 1-phosphate 1,6-phosphomutase, EC 5.4.2.2, 5.4.2.5
   Glucose-1-phosphate <=> D-glucose-6-phosphate  (cytosol)
   Genes: 1598_._311_._peg_._534

16. alpha-D-Glucose 6-phosphate ketol-isomerase, EC 5.1.3.15, 5.3.1.9
   D-glucose-6-phosphate <=> beta-D-Glucose 6-phosphate  (cytosol)
   Genes: 1598_._311_._peg_._683

17. beta-D-Glucose 6-phosphate ketol-isomerase, EC 5.3.1.9
   beta-D-Glucose 6-phosphate <=> D-fructose-6-phosphate  (cytosol)
   Genes: 1598_._311_._peg_._683

18. ATP:beta-D-glucose 6-phosphotransferase, EC 2.7.1.1, 2.7.1.2
   ATP + beta-D-Glucose <=> ADP + H+ + beta-D-Glucose 6-phosphate  (cytosol)
   Genes: 1598_._311_._peg_._398

19. D-glucose 1-epimerase, EC 5.1.3.3
   D-Glucose <=> beta-D-Glucose  (cytosol)
   Genes: 1598_._311_._peg_._924